Fructose and mannose metabolism in an organism or community that the file does not name
Subsystem of Aliivibrio_sp_A2_bc49_testmultiplegenomes (TheMEMOLab/SalmonMicrobialGenomeAtlas_SMGA), a genome-scale metabolic model of an organism or community that the file does not name. It holds 3 reactions and 3 genes.

- D-Fructose 1-phosphate ⇌ Dihydroxyacetone phosphate + D-Glyceraldehyde in the cytosol. D-Fructose 1-Phosphate D-Glyceraldehyde-3-Phosphate-Lyase (EC 4.1.2.13), encoded by Aliivibrio_sp._A2_bc49__testmultiplegenomes.RAST.CDS.1975.
- D-Mannose 1-phosphate ⇌ D-Mannose 6-phosphate in the cytosol. Phosphomannomutase (EC 5.4.2.8), encoded by Aliivibrio_sp._A2_bc49__testmultiplegenomes.RAST.CDS.1298.
- D-Mannose 6-phosphate ⇌ D-Fructose 6-phosphate in the cytosol. Mannose-6-Phosphate Isomerase (EC 5.3.1.8), encoded by Aliivibrio_sp._A2_bc49__testmultiplegenomes.RAST.CDS.3186.